Carbohydrates and related molecules in an organism or community that the file does not name
Subsystem of SRR9219941.asm1 (Gibbons-Lab/2021_microbiome_course_data), a genome-scale metabolic model of an organism or community that the file does not name. It holds 17 reactions and 14 genes.
The model file names no subsystems; reactions are grouped by the subsystem or pathway that their identifiers have in BiGG, VMH, KEGG or MetaCyc, so a group may be only a fragment of its pathway.

- H2O + NAD+ + Propanal → 2 H+ + NADH + Propionate (n-C3:0) in the cytosol. Aldehyde dehydrogenase  propanal  NAD, encoded by k141_199_16.
- Aminoacetaldehyde C2H5NO + H2O + NAD+ → Glycine + 2 H+ + NADH in the cytosol. Aldehyde dehydrogenase  aminoacetaldehyde  NAD, encoded by k141_199_16.
- H2O + NAD+ + Pentanal → 2 H+ + NADH + Pentanoate in the cytosol. Aldehyde dehydrogenase  pentanal  NAD (EC 1.2.1.19, 1.2.1.24, 1.2.1.3), encoded by k141_199_16.
- H2O + Hexanal + NAD+ → 2 H+ + Hexanoate (n-C6:0) + NADH in the cytosol. Aldehyde dehydrogenase  hexanal  NAD (EC 1.2.1.3, 1.2.1.36, 1.2.1.48, 1.2.1.5), encoded by k141_199_16.
- Cellobiose + H2O → 2 D-Glucose in the extracellular space. Beta glucosidase  cellobiose (EC 3.2.1.21, 3.2.1.74), encoded by k141_29_6 or k141_92_38.
- H2O + Alpha Methyl D glucoside → D-Glucose + Methanol in the extracellular space. Beta glucosidase  methyl alpha D glucoside (EC 3.2.1.21), encoded by k141_29_6.
- H2O + Beta Methylglucoside → D-Glucose + Methanol in the extracellular space. Beta glucosidase (EC 3.2.1.21), encoded by k141_29_6.
- D Galactarate → 5 Dehydro 4 deoxy D glucarate + H2O in the cytosol. Galactarate dehydratase (EC 4.2.1.42), encoded by k141_105_56.
- 5 Dehydro 4 deoxy D glucarate → 2 Hydroxy 3 oxopropanoate + Pyruvate in the cytosol. 5 dehydro 4 deoxyglucarate aldolase (EC 4.1.2.20), no gene assigned.
- (R)-Glycerate + NAD+ ⇌ 2 Hydroxy 3 oxopropanoate + H+ + NADH in the cytosol. 2 hydroxy 3 oxopropionate reductase  NAD (EC 1.1.1.60), encoded by k141_105_53.
- D-Glucarate → 5 Dehydro 4 deoxy D glucarate + H2O in the cytosol. Glucarate dehydratase (EC 4.2.1.40), encoded by k141_254_65.
- 2 Glyoxylate + H+ → 2 Hydroxy 3 oxopropanoate + CO2 in the cytosol. Glyoxalate carboligase (EC 4.1.1.47), encoded by k141_58_55.
- 2-Inosose + ATP → ADP + Dihydroxyacetone phosphate + 2 H+ + Malonate semialdehyde in the cytosol. Inositol catabolic reactions  lumped, encoded by k141_105_67 and k141_185_20.
- 2-Methylcitrate ⇌ Methylisocitrate in the cytosol. Methyl cis aconitase, encoded by k141_89_154.
- Beta D glucose 6 phosphate ⇌ Beta D Glucose 1 phosphate in the cytosol. B phosphoglucomutase (EC 5.4.2.6), encoded by k141_224_30 or k141_33_43.
- H2O + Salicin 6-phosphate → 2 Hydroxymethyl phenol + D-Glucose 6-phosphate in the cytosol. Salicin 6 phosphate glucohydrolase (EC 3.2.1.86), encoded by k141_202_63 or k141_92_38 or (k141_202_63 and k141_92_38).
- H+ + L-tartrate → CO2 + (R)-Glycerate in the cytosol. Tartrate decarboxylase (EC 4.1.1.73), encoded by k141_265_4.

Genes: k141_199_16, k141_29_6, k141_92_38, k141_105_56, k141_254_65, k141_58_55, k141_105_53, k141_105_67, k141_185_20, k141_89_154, k141_224_30, k141_33_43, k141_202_63, k141_265_4